Cardiolipin Biosynthesis CL(i-14:0/16:0/20:0/a-21:0) (PW321338)

Organism: Mus musculus
Category: Metabolic
Propagated by homology from PW237476

Summary:
Cardiolipin (CL) is an important component of the inner mitochondrial membrane where it constitutes about 20% of the total lipid composition. It is essential for the optimal function of numerous enzymes that are involved in mitochondrial energy metabolism (Wikipedia). Cardiolipin biosynthesis occurs mainly in the mitochondria, but there also exists an alternative synthesis route for CDP-diacylglycerol that takes place in the endoplasmic reticulum. This second route may supplement this pathway. All membrane-localized enzymes are coloured dark green in the image. First, dihydroxyacetone phosphate (or glycerone phosphate) from glycolysis is used by the cytosolic enzyme glycerol-3-phosphate dehydrogenase [NAD(+)] to synthesize sn-glycerol 3-phosphate. Second, the mitochondrial outer membrane enzyme glycerol-3-phosphate acyltransferase esterifies an acyl-group to the sn-1 position of sn-glycerol 3-phosphate to form 1-acyl-sn-glycerol 3-phosphate (lysophosphatidic acid or LPA). Third, the enzyme 1-acyl-sn-glycerol-3-phosphate acyltransferase converts LPA into phosphatidic acid (PA or 1,2-diacyl-sn-glycerol 3-phosphate) by esterifying an acyl-group to the sn-2 position of the glycerol backbone. PA is then transferred to the inner mitochondrial membrane to continue cardiolipin synthesis. Fourth, magnesium-dependent phosphatidate cytidylyltransferase catalyzes the conversion of PA into CDP-diacylglycerol. Fifth, CDP-diacylglycerol--glycerol-3-phosphate 3-phosphatidyltransferase synthesizes phosphatidylglycerophosphate (PGP). Sixth, phosphatidylglycerophosphatase and protein-tyrosine phosphatase dephosphorylates PGP to form phosphatidylglycerol (PG). Last, cardiolipin synthase catalyzes the synthesis of cardiolipin by transferring a phosphatidyl group from a second CDP-diacylglycerol to PG. It requires a divalent metal cation cofactor.

Reactions among these elements:
1. Dihydroxyacetone phosphate + NADH => Glycerol 3-phosphate + NAD; catalyst: Glycerol-3-phosphate dehydrogenase [NAD(+)], cytoplasmic (Gpd1)
2. Isotetradecanoyl-CoA + Glycerol 3-phosphate => Coenzyme A + LysoPA(i-14:0/0:0); catalyst: Glycerol-3-phosphate acyltransferase

Proteins:
Glycerol-3-phosphate dehydrogenase [NAD(+)], cytoplasmic (Gpd1, P13707); Glycerol-3-phosphate dehydrogenase [NAD(+)], cytoplasmic (Gpd1, Q5DTS5); 1-Acyl-sn-glycerol-3-phosphate acyltransferase epsilon (Agpat5, Q9D1E8); 1-acyl-sn-glycerol-3-phosphate acyltransferase epsilon (Agpat5, Q8CGN6); Phosphatidate cytidylyltransferase 2 (Cds2, Q99L43); Phosphatidate cytidylyltransferase 2 (Cds2, Q6NSU1); CDP-diacylglycerol--glycerol-3-phosphate 3-phosphatidyltransferase, mitochondrial (Pgs1, Q8BHF7); CDP-diacylglycerol--glycerol-3-phosphate 3-phosphatidyltransferase, mitochondrial (Pgs1, Q8R4R7); Phosphatidylglycerophosphatase and protein-tyrosine phosphatase 1 (Ptpmt1, Q66GT5); Phosphatidylglycerophosphatase and protein-tyrosine phosphatase 1 (Ptpmt1, Q9D622); Glycerol-3-phosphate acyltransferase; Cardiolipin synthase

Genes in the diagram:
Gpam, Crls1

Metabolites:
Coenzyme A; Cytidine monophosphate; Cytidine triphosphate; Dihydroxyacetone phosphate; Glycerol 3-phosphate; Hydrogen Ion; Isotetradecanoyl-CoA; LysoPA(i-14:0/0:0); NAD; NADH; PG(16:0/16:0); Phosphate; Pyrophosphate; Water